A KEGG organism pathway
Organism: Cellulophaga baltica 18 (Prokaryotes > Bacteria > Bacteroidota > Cellulophaga) (part 2 of 2)
Genes are placed on KEGG's reference pathway by orthology. The organism may not use every step.

Further reactions
- trans,trans-Farnesyl diphosphate <=> di-trans,poly-cis-Undecaprenyl diphosphate. trans,trans-Farnesyl diphosphate + 8 Isopentenyl diphosphate <=> di-trans,poly-cis-Undecaprenyl diphosphate + 8 Diphosphate (R06447, EC 2.5.1.31). Catalysed by undecaprenyl diphosphate synthase: M666_08010.
- trans,trans-Farnesyl diphosphate <=> all-trans-Octaprenyl diphosphate. trans,trans-Farnesyl diphosphate + 5 Isopentenyl diphosphate <=> all-trans-Octaprenyl diphosphate + 5 Diphosphate (R09248, EC 2.5.1.90). Catalysed by octaprenyl-diphosphate synthase: M666_08300.
- S-Farnesyl protein <=> Protein C-terminal S-farnesyl-L-cysteine. S-Farnesyl protein + H2O <=> Protein C-terminal S-farnesyl-L-cysteine + Peptide (R09845, EC 3.4.24.84). Catalysed by STE24 endopeptidase: M666_10920.
- Acyl-carrier protein + Malonyl-CoA <=> Malonyl-[acyl-carrier protein]. Malonyl-CoA + Acyl-carrier protein <=> CoA + Malonyl-[acyl-carrier protein] (R01626, EC 2.3.1.39). Catalysed by [acyl-carrier-protein] S-malonyltransferase: M666_07855.
- Acetyl-CoA <=> Malonyl-CoA. ATP + Acetyl-CoA + HCO3- <=> ADP + Orthophosphate + Malonyl-CoA (R00742, EC 6.4.1.2). Catalysed by acetyl-CoA carboxylase, biotin carboxylase subunit: M666_04440; acetyl-CoA carboxylase carboxyl transferase subunit alpha: M666_10035; acetyl-CoA carboxylase carboxyl transferase subunit beta: M666_08560; acetyl-CoA carboxylase biotin carboxyl carrier protein: M666_04445.
- Acetaldehyde <=> Acetate. Acetaldehyde + NAD+ + H2O <=> Acetate + NADH + H+ (R00710, EC 1.2.1.3). Catalysed by aldehyde dehydrogenase (NAD+): M666_14905.
- Acetate <=> Acetyl-CoA. ATP + Acetate + CoA <=> AMP + Diphosphate + Acetyl-CoA (R00235, EC 6.2.1.1). Catalysed by acetyl-CoA synthetase: M666_00590, M666_12955.
- Propanoyl-CoA + Acetyl-CoA <=> 2-Methylacetoacetyl-CoA. Propanoyl-CoA + Acetyl-CoA <=> CoA + 2-Methylacetoacetyl-CoA (R00927, EC 2.3.1.16). Catalysed by acetyl-CoA acyltransferase: M666_18280.
- cis-beta-D-Glucosyl-2-hydroxycinnamate <=> cis-2-Hydroxycinnamate. cis-beta-D-Glucosyl-2-hydroxycinnamate + H2O <=> cis-2-Hydroxycinnamate + D-Glucose (R04998, EC 3.2.1.21). Catalysed by beta-glucosidase: M666_00010, M666_00220, M666_06415, M666_09870, M666_19645; beta-glucosidase: M666_01870.
- Malonyl-CoA <=> Dodecanoyl-[acyl-carrier protein]. Malonyl-CoA + Acetyl-CoA <=> Dodecanoyl-[acyl-carrier protein] (R11671). Catalysed by 3-oxoacyl-[acyl-carrier protein] reductase: M666_01140, M666_10700, M666_13110, M666_13490, M666_14470, M666_17180, M666_17415, M666_18095; enoyl-[acyl-carrier protein] reductase I: M666_17650; [acyl-carrier-protein] S-malonyltransferase: M666_07855.
- L-Aspartate <=> Oxaloacetate. L-Aspartate + 2-Oxoglutarate <=> Oxaloacetate + L-Glutamate (R00355, EC 2.6.1.1). Catalysed by aspartate aminotransferase: M666_08600, M666_08880.
- Oxaloacetate <=> Phosphoenolpyruvate. ATP + Oxaloacetate <=> ADP + Phosphoenolpyruvate + CO2 (R00341, EC 4.1.1.49). Catalysed by phosphoenolpyruvate carboxykinase (ATP): M666_03005.
- Pyruvate <=> Phosphoenolpyruvate. ATP + Pyruvate <=> ADP + Phosphoenolpyruvate (R00200, EC 2.7.1.40). Catalysed by pyruvate kinase: M666_04070.
- Pyruvate <=> Acetyl-CoA. Pyruvate + CoA + NAD+ <=> Acetyl-CoA + CO2 + NADH + H+ (R00209, EC 1.2.1.104). Catalysed by pyruvate dehydrogenase E1 component subunit alpha: M666_01670; pyruvate dehydrogenase E1 component subunit beta: M666_08090; dihydrolipoyl dehydrogenase: M666_11345, M666_14790; pyruvate dehydrogenase E2 component (dihydrolipoyllysine-residue acetyltransferase): M666_01665.
- Sinapyl alcohol <=> Syringyl lignin (R03919, EC 1.11.1.21). Catalysed by catalase-peroxidase: M666_03625.
- Dopamine <=> 3,4-Dihydroxyphenylacetaldehyde. Dopamine + H2O + Oxygen <=> 3,4-Dihydroxyphenylacetaldehyde + Ammonia + Hydrogen peroxide (R04300, EC 1.4.3.4). Catalysed by monoamine oxidase: M666_04535.
- L-Tyrosine <=> 3,4-Dihydroxy-L-phenylalanine. L-Tyrosine + Oxygen <=> 3,4-Dihydroxy-L-phenylalanine + H2O (R00731, EC 1.14.18.1). Catalysed by tyrosinase: M666_12215.
- L-Tyrosine <=> 3-(4-Hydroxyphenyl)pyruvate. L-Tyrosine + 2-Oxoglutarate <=> 3-(4-Hydroxyphenyl)pyruvate + L-Glutamate (R00734, EC 2.6.1.1, 2.6.1.9). Catalysed by aspartate aminotransferase: M666_08600, M666_08880; histidinol-phosphate aminotransferase: M666_07095, M666_17150.
- Tyramine <=> Dopamine. Tyramine + Oxygen + NADH + H+ <=> Dopamine + NAD+ + H2O (R02383, EC 1.14.18.1). Catalysed by tyrosinase: M666_12215.
- Coniferyl alcohol <=> Guaiacyl lignin (R02596, EC 1.11.1.21). Catalysed by catalase-peroxidase: M666_03625.
- 4-Coumaryl alcohol <=> p-Hydroxyphenyl lignin (R04007, EC 1.11.1.21). Catalysed by catalase-peroxidase: M666_03625.
- all-trans-Neurosporene <=> beta-Zeacarotene (R04801, EC 5.5.1.19). Catalysed by lycopene beta-cyclase: M666_06235.
- Dimethylallyl diphosphate <=> tRNA containing 6-isopentenyladenosine. Dimethylallyl diphosphate + tRNA adenine <=> Diphosphate + tRNA containing 6-isopentenyladenosine (R01122, EC 2.5.1.75). Catalysed by tRNA dimethylallyltransferase: M666_17610.
- Menaquinone <=> Menaquinol. Menaquinone + H+ + NADH <=> Menaquinol + NAD+ (R02964, EC 1.6.5.2). Catalysed by NAD(P)H dehydrogenase (quinone): M666_12940.
- Phylloquinol <=> Phylloquinone. Phylloquinone + NADH + H+ <=> Phylloquinol + NAD+ (R03816, EC 1.6.5.2). Catalysed by NAD(P)H dehydrogenase (quinone): M666_12940.
- 2-Oxoglutarate <=> Succinyl-CoA. 2-Oxoglutarate + CoA + NAD+ <=> Succinyl-CoA + CO2 + NADH + H+ (R08549, EC 1.2.1.105). Catalysed by 2-oxoglutarate dehydrogenase E1 component: M666_07440; dihydrolipoyl dehydrogenase: M666_11345, M666_14790; 2-oxoglutarate dehydrogenase E2 component (dihydrolipoamide succinyltransferase): M666_07445, M666_09390.
- L-Glutamate <=> 2-Oxoglutarate. 2 L-Glutamate + NADP+ <=> L-Glutamine + 2-Oxoglutarate + NADPH + H+ (R00114, EC 1.4.1.13). Catalysed by glutamate synthase (NADPH) large chain: M666_01740; glutamate synthase (NADPH) small chain: gltD (M666_01745).
- L-Glutamate <=> L-Glutamyl 5-phosphate. ATP + L-Glutamate <=> ADP + L-Glutamyl 5-phosphate (R00239, EC 2.7.2.11). Catalysed by glutamate 5-kinase: M666_02650.
- N-Acetyl-L-glutamate <=> N-Acetyl-L-glutamate 5-phosphate. ATP + N-Acetyl-L-glutamate <=> ADP + N-Acetyl-L-glutamate 5-phosphate (R02649, EC 2.7.2.8). Catalysed by acetylglutamate kinase: M666_02660.
- Uroporphyrinogen I <=> Coproporphyrinogen I. Uroporphyrinogen I <=> Coproporphyrinogen I + 4 CO2 (R04972, EC 4.1.1.37). Catalysed by uroporphyrinogen decarboxylase: hemE.
- Protoporphyrin <=> Magnesium protoporphyrin. ATP + Protoporphyrin + Magnesium cation + H2O <=> ADP + Orthophosphate + Magnesium protoporphyrin + 2 H+ (R03877, EC 6.6.1.1). Catalysed by magnesium chelatase subunit I: M666_17090.
- Heme <=> Heme O. Heme + H2O + trans,trans-Farnesyl diphosphate <=> Heme O + Diphosphate (R07411, EC 2.5.1.141). Catalysed by heme o synthase: M666_07730.
- Heme O <=> Heme A. Heme O + H2O + 2 Acceptor <=> Heme A + 2 Reduced acceptor (R07412, EC 1.17.99.9). Catalysed by heme a synthase: M666_18960.
- 3-Phospho-D-glycerate <=> 3-Phospho-D-glyceroyl phosphate. ATP + 3-Phospho-D-glycerate <=> ADP + 3-Phospho-D-glyceroyl phosphate (R01512, EC 2.7.2.3). Catalysed by phosphoglycerate kinase: pgk (M666_05215).
- 3-Phospho-D-glycerate <=> 3-Phosphonooxypyruvate. 3-Phospho-D-glycerate + NAD+ <=> 3-Phosphonooxypyruvate + NADH + H+ (R01513, EC 1.1.1.95). Catalysed by D-3-phosphoglycerate dehydrogenase / 2-oxoglutarate reductase: M666_06810, M666_17370, M666_17960.
- L-Serine <=> Pyruvate. L-Serine <=> Pyruvate + Ammonia (R00220, EC 4.3.1.17, 4.3.1.19). Catalysed by L-serine dehydratase: M666_13630; threonine dehydratase: M666_14935.
- O-Phospho-L-serine <=> 3-Phosphonooxypyruvate. O-Phospho-L-serine + 2-Oxoglutarate <=> 3-Phosphonooxypyruvate + L-Glutamate (R04173, EC 2.6.1.52). Catalysed by phosphoserine aminotransferase: M666_17365.
- L-Serine <=> L-Cysteine. L-Serine + Hydrogen sulfide <=> L-Cysteine + H2O (R00891, EC 4.2.1.22). Catalysed by cystathionine beta-synthase: M666_13875.
- L-Serine <=> L-Cystathionine. L-Serine + L-Homocysteine <=> L-Cystathionine + H2O (R01290, EC 4.2.1.22). Catalysed by cystathionine beta-synthase: M666_13875.
- L-Cystathionine <=> L-Cysteine. L-Cystathionine + H2O <=> L-Cysteine + Ammonia + 2-Oxobutanoate (R01001, EC 4.4.1.1). Catalysed by cystathionine gamma-lyase: M666_03785.
- L-Cystathionine <=> L-Homocysteine. L-Cystathionine + H2O <=> L-Homocysteine + Ammonia + Pyruvate (R01286, EC 4.4.1.13). Catalysed by cysteine-S-conjugate beta-lyase: M666_13545.
- L-Homocysteine <=> L-Methionine. 5-Methyltetrahydrofolate + L-Homocysteine <=> Tetrahydrofolate + L-Methionine (R00946, EC 2.1.1.13). Catalysed by 5-methyltetrahydrofolate--homocysteine methyltransferase: M666_08200.
- 2-(2'-Methylthio)ethylmalic acid <=> 3-(2'-Methylthio)ethylmalic acid (R08620, EC 4.2.1.170). Catalysed by 3-isopropylmalate/(R)-2-methylmalate dehydratase large subunit: M666_15060.
- 2-Oxo-5-methylthiopentanoic acid <=> Homomethionine. 2-Oxo-5-methylthiopentanoic acid + L-Amino acid <=> Homomethionine + 2-Oxo acid (R08622, EC 2.6.1.-). Catalysed by branched-chain amino acid aminotransferase: M666_13365, M666_19255.
- L-Homocysteine <=> L-Methionine. 5-Methyltetrahydropteroyltri-L-glutamate + L-Homocysteine <=> Tetrahydropteroyltri-L-glutamate + L-Methionine (R04405, EC 2.1.1.14). Catalysed by 5-methyltetrahydropteroyltriglutamate--homocysteine methyltransferase: M666_18610.
- D-Glycerate <=> 2-Phospho-D-glycerate. D-Glycerate + ATP <=> 2-Phospho-D-glycerate + ADP (R08572, EC 2.7.1.165). Catalysed by glycerate 2-kinase: M666_15730.
- 2-Phospho-D-glycerate <=> Phosphoenolpyruvate. 2-Phospho-D-glycerate <=> Phosphoenolpyruvate + H2O (R00658, EC 4.2.1.11). Catalysed by enolase 1/2/3: eno (M666_00875).
- 2-Phospho-D-glycerate <=> 3-Phospho-D-glycerate (R01518, EC 5.4.2.12). Catalysed by 2,3-bisphosphoglycerate-independent phosphoglycerate mutase: M666_08685.
- Ammonia <=> L-Glutamine. L-Glutamine + H2O <=> L-Glutamate + Ammonia (R00256, EC 3.5.1.2, 6.3.5.5). Catalysed by glutaminase: M666_11585; carbamoyl-phosphate synthase large subunit: M666_18155; carbamoyl-phosphate synthase small subunit: M666_00880.
- L-Proline <=> (S)-1-Pyrroline-5-carboxylate. L-Proline + NAD+ <=> (S)-1-Pyrroline-5-carboxylate + NADH + H+ (R01248, EC 1.5.1.2). Catalysed by pyrroline-5-carboxylate reductase: M666_02635.
- L-Proline <=> (S)-1-Pyrroline-5-carboxylate. L-Proline + NADP+ <=> (S)-1-Pyrroline-5-carboxylate + NADPH + H+ (R01251, EC 1.5.1.2). Catalysed by pyrroline-5-carboxylate reductase: M666_02635.
- L-Proline <=> (S)-1-Pyrroline-5-carboxylate. L-Proline + Quinone <=> (S)-1-Pyrroline-5-carboxylate + Hydroquinone (R01253, EC 1.5.5.2). Catalysed by proline dehydrogenase: M666_17265.
- Links D-Glyceraldehyde and D-Glycerate. D-Glyceraldehyde + NAD+ + H2O <=> D-Glycerate + NADH + H+ (R01752, EC 1.2.1.3). Catalysed by aldehyde dehydrogenase (NAD+): M666_14905.
- Links Triacylglycerol and 1,2-Diacyl-sn-glycerol. Triacylglycerol + H2O <=> 1,2-Diacyl-sn-glycerol + Fatty acid (R02250, EC 3.1.1.3). Catalysed by triacylglycerol lipase: M666_01500.
- CDP-diacylglycerol <=> Phosphatidylserine. CDP-diacylglycerol + L-Serine <=> CMP + Phosphatidylserine (R01800, EC 2.7.8.8). Catalysed by CDP-diacylglycerol---serine O-phosphatidyltransferase: M666_10565.
- Phosphatidylserine <=> Phosphatidylethanolamine. Phosphatidylserine <=> Phosphatidylethanolamine + CO2 (R02055, EC 4.1.1.65). Catalysed by phosphatidylserine decarboxylase: M666_08935.
- Phosphatidate <=> CDP-diacylglycerol. CTP + Phosphatidate <=> Diphosphate + CDP-diacylglycerol (R01799, EC 2.7.7.41). Catalysed by phosphatidate cytidylyltransferase: M666_08940, M666_15575.
- Phosphatidate <=> 1-Acyl-sn-glycerol 3-phosphate. Phosphatidate + CoA <=> 1-Acyl-sn-glycerol 3-phosphate + Acyl-CoA (R02241, EC 2.3.1.51). Catalysed by 1-acyl-sn-glycerol-3-phosphate acyltransferase: M666_05280, M666_06010.
- 1,2-Diacyl-sn-glycerol <=> Phosphatidate. ATP + 1,2-Diacyl-sn-glycerol <=> ADP + Phosphatidate (R02240, EC 2.7.1.107). Catalysed by diacylglycerol kinase (ATP): M666_14750.
- Phosphatidylcholine <=> (9Z,12Z,15Z)-Octadecatrienoic acid. Phosphatidylcholine + H2O <=> 1-Acyl-sn-glycero-3-phosphocholine + (9Z,12Z,15Z)-Octadecatrienoic acid (R07859, EC 3.1.1.4). Catalysed by phospholipase A1/A2: M666_12035.
- Phosphatidylcholine <=> (9Z,12Z,15Z)-Octadecatrienoic acid. Phosphatidylcholine + H2O <=> 2-Acyl-sn-glycero-3-phosphocholine + (9Z,12Z,15Z)-Octadecatrienoic acid (R07860, EC 3.1.1.32). Catalysed by phospholipase A1/A2: M666_12035.
- ADP <=> ATP. ATP + NDP <=> ADP + Nucleoside triphosphate (R00331, EC 2.7.4.6). Catalysed by nucleoside-diphosphate kinase: M666_11020.
- L-Ornithine <=> L-Glutamate 5-semialdehyde. L-Ornithine + 2-Oxoglutarate <=> L-Glutamate 5-semialdehyde + L-Glutamate (R00667, EC 2.6.1.13). Catalysed by ornithine--oxo-acid transaminase: rocD (M666_10260).
- L-Glutamate 5-semialdehyde <=> L-Glutamyl 5-phosphate. L-Glutamate 5-semialdehyde + Orthophosphate + NADP+ <=> L-Glutamyl 5-phosphate + NADPH + H+ (R03313, EC 1.2.1.41). Catalysed by glutamate-5-semialdehyde dehydrogenase: M666_02645.
- N-Acetyl-L-glutamate 5-semialdehyde <=> N-Acetyl-L-glutamate 5-phosphate. N-Acetyl-L-glutamate 5-semialdehyde + Orthophosphate + NADP+ <=> N-Acetyl-L-glutamate 5-phosphate + NADPH + H+ (R03443, EC 1.2.1.38). Catalysed by N-acetyl-gamma-glutamyl-phosphate reductase: M666_02630.
- S-Adenosylmethioninamine + Putrescine <=> Spermidine. S-Adenosylmethioninamine + Putrescine <=> 5'-Methylthioadenosine + Spermidine (R01920, EC 2.5.1.16). Catalysed by spermidine synthase: M666_11400.
- sn-Glycerol 3-phosphate <=> Glycerone phosphate. sn-Glycerol 3-phosphate + NAD+ <=> Glycerone phosphate + NADH + H+ (R00842, EC 1.1.1.94). Catalysed by glycerol-3-phosphate dehydrogenase (NAD(P)+): M666_03845.
- sn-Glycerol 3-phosphate <=> Glycerone phosphate. sn-Glycerol 3-phosphate + NADP+ <=> Glycerone phosphate + NADPH + H+ (R00844, EC 1.1.1.94). Catalysed by glycerol-3-phosphate dehydrogenase (NAD(P)+): M666_03845.
- sn-Glycerol 3-phosphate <=> Glycerone phosphate. sn-Glycerol 3-phosphate + FAD <=> Glycerone phosphate + FADH2 (R00848, EC 1.1.5.3). Catalysed by glycerol-3-phosphate dehydrogenase: M666_01695.
- D-Ribulose 5-phosphate <=> D-Xylulose 5-phosphate (R01529, EC 5.1.3.1). Catalysed by ribulose-phosphate 3-epimerase: M666_08505.
- 2-Polyprenyl-6-methoxy-1,4-benzoquinone <=> 2-Polyprenyl-3-methyl-6-methoxy-1,4-benzoquinone. 2-Polyprenyl-6-methoxy-1,4-benzoquinone + S-Adenosyl-L-methionine <=> 2-Polyprenyl-3-methyl-6-methoxy-1,4-benzoquinone + S-Adenosyl-L-homocysteine (R08774). Catalysed by demethylmenaquinone methyltransferase / 2-methoxy-6-polyprenyl-1,4-benzoquinol methylase: M666_08585.
- D-Fructose 6-phosphate <=> D-Fructose 1,6-bisphosphate. ATP + D-Fructose 6-phosphate <=> ADP + D-Fructose 1,6-bisphosphate (R00756, EC 2.7.1.11). Catalysed by 6-phosphofructokinase 1: M666_12135; 6-phosphofructokinase 2: M666_11830; ATP-dependent phosphofructokinase / diphosphate-dependent phosphofructokinase: M666_17400.
- D-Fructose 1,6-bisphosphate <=> Glycerone phosphate + D-Glyceraldehyde 3-phosphate (R01068, EC 4.1.2.13). Catalysed by fructose-bisphosphate aldolase, class II: M666_08565.
- D-Glyceraldehyde 3-phosphate <=> Glycerone phosphate (R01015, EC 5.3.1.1). Catalysed by triosephosphate isomerase (TIM): M666_00265.
- D-Glyceraldehyde 3-phosphate <=> 3-Phospho-D-glyceroyl phosphate. D-Glyceraldehyde 3-phosphate + Orthophosphate + NAD+ <=> 3-Phospho-D-glyceroyl phosphate + NADH + H+ (R01061, EC 1.2.1.12). Catalysed by glyceraldehyde 3-phosphate dehydrogenase (phosphorylating): M666_08845, M666_12140, M666_17815.
- D-Glyceraldehyde 3-phosphate + D-Fructose 6-phosphate <=> D-Erythrose 4-phosphate + D-Xylulose 5-phosphate. D-Fructose 6-phosphate + D-Glyceraldehyde 3-phosphate <=> D-Erythrose 4-phosphate + D-Xylulose 5-phosphate (R01067, EC 2.2.1.1). Catalysed by transketolase: M666_02125, M666_02130, M666_17560.
- D-Glyceraldehyde 3-phosphate + Sedoheptulose 7-phosphate <=> D-Xylulose 5-phosphate + D-Ribose 5-phosphate. Sedoheptulose 7-phosphate + D-Glyceraldehyde 3-phosphate <=> D-Ribose 5-phosphate + D-Xylulose 5-phosphate (R01641, EC 2.2.1.1). Catalysed by transketolase: M666_02125, M666_02130, M666_17560.
- D-Ribose 5-phosphate <=> 5-Phospho-alpha-D-ribose 1-diphosphate. ATP + D-Ribose 5-phosphate <=> AMP + 5-Phospho-alpha-D-ribose 1-diphosphate (R01049, EC 2.7.6.1). Catalysed by ribose-phosphate pyrophosphokinase: M666_06895, M666_16000.
- D-Ribose 5-phosphate <=> D-Ribulose 5-phosphate (R01056, EC 5.3.1.6). Catalysed by ribose 5-phosphate isomerase A: M666_14190; ribose 5-phosphate isomerase B: M666_05080.
- D-Glyceraldehyde 3-phosphate + Sedoheptulose 7-phosphate <=> D-Erythrose 4-phosphate + D-Fructose 6-phosphate. Sedoheptulose 7-phosphate + D-Glyceraldehyde 3-phosphate <=> D-Erythrose 4-phosphate + D-Fructose 6-phosphate (R08575, EC 2.2.1.2). Catalysed by transaldolase: M666_02135, M666_15030.
- D-Fructose 6-phosphate <=> D-Fructose 1,6-bisphosphate. D-Fructose 1,6-bisphosphate + H2O <=> D-Fructose 6-phosphate + Orthophosphate (R00762, EC 3.1.3.11). Catalysed by fructose-1,6-bisphosphatase I: M666_06780.
- D-Fructose 6-phosphate <=> D-Fructose 1,6-bisphosphate. Diphosphate + D-Fructose 6-phosphate <=> Orthophosphate + D-Fructose 1,6-bisphosphate (R00764, EC 2.7.1.90). Catalysed by ATP-dependent phosphofructokinase / diphosphate-dependent phosphofructokinase: M666_17400.
- 2-Oxoadipate <=> Glutaryl-CoA. 2-Oxoadipate + CoA + NAD+ <=> Glutaryl-CoA + CO2 + NADH + H+ (R01933, EC 1.2.1.-). Catalysed by dihydrolipoyl dehydrogenase: M666_11345, M666_14790; 2-oxoglutarate dehydrogenase E2 component (dihydrolipoamide succinyltransferase): M666_07445, M666_09390.
- Glutaryl-CoA <=> Crotonoyl-CoA. Glutaryl-CoA + Electron-transferring flavoprotein <=> Crotonoyl-CoA + Reduced electron-transferring flavoprotein + CO2 (R02488, EC 1.3.8.6). Catalysed by glutaryl-CoA dehydrogenase: M666_06960.
- Indole <=> L-Tryptophan. L-Serine + Indole <=> L-Tryptophan + H2O (R00674, EC 4.2.1.20). Catalysed by tryptophan synthase alpha chain: M666_09060; tryptophan synthase beta chain: M666_09065.
- L-Arginine <=> Agmatine. L-Arginine <=> Agmatine + CO2 (R00566, EC 4.1.1.19). Catalysed by arginine decarboxylase: M666_06560.
- Agmatine <=> Putrescine. Agmatine + H2O <=> Putrescine + Urea (R01157, EC 3.5.3.11). Catalysed by agmatinase: M666_06565.
- N1-(3-Aminopropyl)agmatine <=> Spermidine. N1-(3-Aminopropyl)agmatine + H2O <=> Spermidine + Urea (R10347, EC 3.5.3.24). Catalysed by N1-aminopropylagmatine ureohydrolase: M666_06565.
- Prephenate <=> 3-(4-Hydroxyphenyl)pyruvate. Prephenate + NAD+ <=> 3-(4-Hydroxyphenyl)pyruvate + CO2 + NADH + H+ (R01728, EC 1.3.1.12). Catalysed by prephenate dehydrogenase: M666_08250.
- Isocitrate <=> Oxalosuccinate. Isocitrate + NADP+ <=> Oxalosuccinate + NADPH + H+ (R01899, EC 1.1.1.42). Catalysed by isocitrate dehydrogenase: M666_17835.
- Oxalosuccinate <=> 2-Oxoglutarate. Oxalosuccinate <=> 2-Oxoglutarate + CO2 (R00268, EC 1.1.1.42). Catalysed by isocitrate dehydrogenase: M666_17835.
- (S)-Malate <=> Oxaloacetate. (S)-Malate + Quinone <=> Oxaloacetate + Hydroquinone (R00361, EC 1.1.5.4). Catalysed by malate dehydrogenase (quinone): M666_00460.
- (S)-Malate <=> Fumarate. (S)-Malate <=> Fumarate + H2O (R01082, EC 4.2.1.2). Catalysed by fumarate hydratase, class II: fumC (M666_13795).
- D-Glucose 1-phosphate <=> alpha-D-Glucose 6-phosphate (R00959, EC 5.4.2.2). Catalysed by phosphoglucomutase: M666_18220.
- alpha-D-Glucose 6-phosphate <=> beta-D-Glucose 6-phosphate (R02739, EC 5.3.1.9). Catalysed by glucose-6-phosphate isomerase: pgi (M666_03705).
- beta-D-Glucose 6-phosphate <=> D-Glucono-1,5-lactone 6-phosphate. beta-D-Glucose 6-phosphate + NADP+ <=> D-Glucono-1,5-lactone 6-phosphate + NADPH + H+ (R02736, EC 1.1.1.363, 1.1.1.49). Catalysed by glucose-6-phosphate 1-dehydrogenase: M666_18125.
- D-Glucono-1,5-lactone 6-phosphate <=> 6-Phospho-D-gluconate. D-Glucono-1,5-lactone 6-phosphate + H2O <=> 6-Phospho-D-gluconate (R02035, EC 3.1.1.31). Catalysed by 6-phosphogluconolactonase: M666_18120; 6-phosphogluconolactonase: M666_18875.
- 6-Phospho-D-gluconate <=> D-Ribulose 5-phosphate. 6-Phospho-D-gluconate + NADP+ <=> D-Ribulose 5-phosphate + CO2 + NADPH + H+ (R01528, EC 1.1.1.44). Catalysed by 6-phosphogluconate dehydrogenase: M666_18130.
- 6-Phospho-D-gluconate <=> D-Ribulose 5-phosphate. 6-Phospho-D-gluconate + NAD+ <=> D-Ribulose 5-phosphate + CO2 + NADH + H+ (R10221, EC 1.1.1.343). Catalysed by 6-phosphogluconate dehydrogenase: M666_18130.
- beta-D-Glucose 6-phosphate <=> D-Glucono-1,5-lactone 6-phosphate. beta-D-Glucose 6-phosphate + NAD+ <=> D-Glucono-1,5-lactone 6-phosphate + NADH + H+ (R10907, EC 1.1.1.363). Catalysed by glucose-6-phosphate 1-dehydrogenase: M666_18125.
- alpha-D-Glucose 6-phosphate <=> beta-D-Fructose 6-phosphate (R02740, EC 5.3.1.9). Catalysed by glucose-6-phosphate isomerase: pgi.
- alpha-D-Glucose 6-phosphate <=> D-Fructose 6-phosphate (R13199, EC 5.3.1.9). Catalysed by glucose-6-phosphate isomerase: pgi.
- D-Glucose 1-phosphate <=> D-Glucose 6-phosphate (R08639, EC 5.4.2.2). Catalysed by phosphoglucomutase: M666_18220.
- D-Glucono-1,5-lactone <=> D-Gluconic acid. D-Glucono-1,5-lactone + H2O <=> D-Gluconic acid (R01519, EC 3.1.1.17). Catalysed by gluconolactonase: M666_09810.
- D-Gluconic acid <=> 6-Phospho-D-gluconate. ATP + D-Gluconic acid <=> ADP + 6-Phospho-D-gluconate (R01737, EC 2.7.1.12). Catalysed by gluconokinase: M666_17615.
- D-Glucose 6-phosphate <=> D-Fructose 6-phosphate (R00771, EC 5.3.1.9). Catalysed by glucose-6-phosphate isomerase: pgi.
- Starch <=> Maltose + Dextrin. Starch <=> Dextrin + Maltose (R02112, EC 3.2.1.1). Catalysed by alpha-amylase: M666_18000.
- Maltodextrin <=> Maltose. Maltodextrin + H2O <=> Maltose (R11262, EC 3.2.1.1). Catalysed by alpha-amylase: M666_18000.
- alpha,alpha-Trehalose <=> D-Glucose. alpha,alpha-Trehalose + H2O <=> 2 D-Glucose (R00010, EC 3.2.1.28). Catalysed by alpha,alpha-trehalase: M666_06945.
- Succinate <=> Succinyl-CoA. ATP + Succinate + CoA <=> ADP + Orthophosphate + Succinyl-CoA (R00405, EC 6.2.1.5). Catalysed by succinyl-CoA synthetase alpha subunit: M666_17185; succinyl-CoA synthetase beta subunit: sucC (M666_19035).
- Succinate <=> Fumarate. Quinone + Succinate <=> Hydroquinone + Fumarate (R02164, EC 1.3.5.1). Catalysed by succinate dehydrogenase flavoprotein subunit: sdhA (M666_05625); succinate dehydrogenase iron-sulfur subunit: M666_05620; succinate dehydrogenase cytochrome b subunit: M666_05630.
- L-Threonine <=> Glycine. L-Threonine <=> Glycine + Acetaldehyde (R00751, EC 4.1.2.48). Catalysed by threonine aldolase: M666_13845.
- L-Threonine <=> 2-Oxobutanoate. L-Threonine <=> 2-Oxobutanoate + Ammonia (R00996, EC 4.3.1.19). Catalysed by threonine dehydratase: M666_14935.
- Links Echinenone and 3'-Hydroxyechinenone. Echinenone + 2 Reduced ferredoxin + H+ + Oxygen <=> 3'-Hydroxyechinenone + 2 Oxidized ferredoxin + H2O (R07561, EC 1.14.15.24). Catalysed by beta-carotene 3-hydroxylase: M666_09505.
- Links 3'-Hydroxyechinenone and Adonixanthin. 3'-Hydroxyechinenone + 2 Reduced ferredoxin + H+ + Oxygen <=> Adonixanthin + 2 Oxidized ferredoxin + H2O (R07569, EC 1.14.15.24). Catalysed by beta-carotene 3-hydroxylase: M666_09505.
- Echinenone <=> 3-Hydroxyechinenone. Echinenone + 2 Reduced ferredoxin + H+ + Oxygen <=> 3-Hydroxyechinenone + 2 Oxidized ferredoxin + H2O (R07562, EC 1.14.15.24). Catalysed by beta-carotene 3-hydroxylase: M666_09505.
- 3-Hydroxyechinenone <=> Adonixanthin. 3-Hydroxyechinenone + 2 Reduced ferredoxin + H+ + Oxygen <=> Adonixanthin + 2 Oxidized ferredoxin + H2O (R07570, EC 1.14.15.24). Catalysed by beta-carotene 3-hydroxylase: M666_09505.
- Penicillin <=> 6-Aminopenicillanate. Penicillin + H2O <=> Carboxylate + 6-Aminopenicillanate (R02170, EC 3.5.1.11). Catalysed by penicillin G amidase: M666_14840.
- Penicillin <=> Penicilloic acid. Penicillin + H2O <=> Penicilloic acid (R06363, EC 3.5.2.6). Catalysed by beta-lactamase class A: M666_10690.
- Fe-coproporphyrin III <=> Coproporphyrin III. Fe-coproporphyrin III + 2 H+ <=> Coproporphyrin III + Fe2+ (R11329, EC 4.99.1.9). Catalysed by protoporphyrin/coproporphyrin ferrochelatase: M666_05930.
- Aminofructose 6-phosphate <=> Iminoerythrose 4-phosphate. Aminofructose 6-phosphate + D-Ribose 5-phosphate <=> Iminoerythrose 4-phosphate + Sedoheptulose 7-phosphate (R06590, EC 2.2.1.1). Catalysed by transketolase: M666_02125, M666_02130, M666_17560.
- AMP <=> ADP. ATP + AMP <=> 2 ADP (R00127, EC 2.7.4.3). Catalysed by adenylate kinase: M666_01260, M666_12555.
- IMP <=> 1-(5'-Phosphoribosyl)-5-formamido-4-imidazolecarboxamide. IMP + H2O <=> 1-(5'-Phosphoribosyl)-5-formamido-4-imidazolecarboxamide (R01127, EC 3.5.4.10). Catalysed by phosphoribosylaminoimidazolecarboxamide formyltransferase / IMP cyclohydrolase: M666_02365.
- IMP <=> Xanthosine 5'-phosphate. IMP + NAD+ + H2O <=> Xanthosine 5'-phosphate + NADH + H+ (R01130, EC 1.1.1.205). Catalysed by IMP dehydrogenase: M666_19055.
- Xanthosine 5'-phosphate <=> Xanthosine. Xanthosine 5'-phosphate + H2O <=> Xanthosine + Orthophosphate (R02719, EC 3.1.3.5). Catalysed by 5'-nucleotidase: M666_17695; 5'/3'-nucleotidase: M666_02410.
- Xanthosine <=> Xanthine. Xanthosine + Orthophosphate <=> Xanthine + alpha-D-Ribose 1-phosphate (R02297, EC 2.4.2.1). Catalysed by purine-nucleoside phosphorylase: M666_02540; purine/pyrimidine-nucleoside phosphorylase: M666_15485.
- L-Asparagine <=> L-Aspartate. L-Asparagine + H2O <=> L-Aspartate + Ammonia (R00485, EC 3.5.1.1). Catalysed by L-asparaginase: M666_07465.
- Sulfate <=> Adenylyl sulfate. ATP + Sulfate <=> Diphosphate + Adenylyl sulfate (R00529, EC 2.7.7.4). Catalysed by sulfate adenylyltransferase subunit 1: M666_08180; sulfate adenylyltransferase subunit 2: M666_08175.
- L-Asparagine <=> L-Aspartate. ATP + L-Aspartate + L-Glutamine + H2O <=> AMP + Diphosphate + L-Asparagine + L-Glutamate (R00578, EC 6.3.5.4). Catalysed by asparagine synthase (glutamine-hydrolysing): asnB (M666_00440).
- N-Acetylornithine <=> L-Ornithine. N-Acetylornithine + H2O <=> Acetate + L-Ornithine (R00669, EC 3.5.1.16). Catalysed by acetylornithine deacetylase: M666_02665.
- Ethanol <=> Acetaldehyde. Ethanol + NADP+ <=> Acetaldehyde + NADPH + H+ (R00746, EC 1.1.1.2). Catalysed by alcohol dehydrogenase (NADP+): M666_15795.
- 5-Phosphoribosylamine <=> 5-Phospho-alpha-D-ribose 1-diphosphate. 5-Phosphoribosylamine + Diphosphate + L-Glutamate <=> L-Glutamine + 5-Phospho-alpha-D-ribose 1-diphosphate + H2O (R01072, EC 2.4.2.14). Catalysed by amidophosphoribosyltransferase: M666_04115.
- L-Leucine <=> 4-Methyl-2-oxopentanoate. L-Leucine + 2-Oxoglutarate <=> 4-Methyl-2-oxopentanoate + L-Glutamate (R01090, EC 2.6.1.42). Catalysed by branched-chain amino acid aminotransferase: M666_13365, M666_19255.
- Butanoyl-CoA <=> Crotonoyl-CoA. Butanoyl-CoA + FAD <=> FADH2 + Crotonoyl-CoA (R01175, EC 1.3.3.6). Catalysed by acyl-CoA oxidase: M666_07655.
- alpha-D-Glucose <=> beta-D-Glucose (R01602, EC 5.1.3.3). Catalysed by aldose 1-epimerase: M666_09860, M666_10475.
- beta-D-Glucose <=> beta-D-Glucose 6-phosphate. Polyphosphate + beta-D-Glucose <=> Polyphosphate + beta-D-Glucose 6-phosphate (R02187, EC 2.7.1.63). Catalysed by polyphosphate glucokinase: M666_00510.
- alpha-D-Glucose <=> alpha-D-Glucose 6-phosphate. Polyphosphate + alpha-D-Glucose <=> Polyphosphate + alpha-D-Glucose 6-phosphate (R02189, EC 2.7.1.63). Catalysed by polyphosphate glucokinase: M666_00510.
- N-Acetylornithine <=> N-Acetyl-L-glutamate 5-semialdehyde. N-Acetylornithine + 2-Oxoglutarate <=> N-Acetyl-L-glutamate 5-semialdehyde + L-Glutamate (R02283, EC 2.6.1.11). Catalysed by acetylornithine/N-succinyldiaminopimelate aminotransferase: M666_02640, M666_10890.
- Bilirubin beta-diglucuronide <=> D-Urobilinogen. Bilirubin beta-diglucuronide + 2 H2O + 3 Reduced acceptor <=> D-Urobilinogen + 2 D-Glucuronate + 3 Acceptor (R04979, EC 3.2.1.31). Catalysed by beta-glucuronidase: M666_10635.
- Prunasin <=> Mandelonitrile. Prunasin + H2O <=> Mandelonitrile + D-Glucose (R02558, EC 3.2.1.21). Catalysed by beta-glucosidase: M666_00010, M666_00220, M666_06415, M666_09870, M666_19645; beta-glucosidase: M666_01870.
- (R,R)-Butane-2,3-diol <=> (R)-Acetoin. (R,R)-Butane-2,3-diol + NAD+ <=> (R)-Acetoin + NADH + H+ (R02946, EC 1.1.1.4). Catalysed by (R,R)-butanediol dehydrogenase / meso-butanediol dehydrogenase / diacetyl reductase: M666_09890.
- Prunasin <=> Amygdalin. Prunasin + D-Glucose <=> Amygdalin + H2O (R02985, EC 3.2.1.21). Catalysed by beta-glucosidase: M666_00010, M666_00220, M666_06415, M666_09870, M666_19645; beta-glucosidase: M666_01870.
- (S)-3-Hydroxybutanoyl-CoA <=> Crotonoyl-CoA. (S)-3-Hydroxybutanoyl-CoA <=> Crotonoyl-CoA + H2O (R03026, EC 4.2.1.150). Catalysed by short-chain-enoyl-CoA hydratase: M666_05980.
- 5-Phosphoribosylamine <=> 5'-Phosphoribosylglycinamide. ATP + 5-Phosphoribosylamine + Glycine <=> ADP + Orthophosphate + 5'-Phosphoribosylglycinamide (R04144, EC 6.3.4.13). Catalysed by phosphoribosylamine---glycine ligase: M666_00680, M666_05515.
- 5'-Phosphoribosylglycinamide <=> 5'-Phosphoribosyl-N-formylglycinamide. 10-Formyltetrahydrofolate + 5'-Phosphoribosylglycinamide <=> Tetrahydrofolate + 5'-Phosphoribosyl-N-formylglycinamide (R04325, EC 2.1.2.2). Catalysed by phosphoribosylglycinamide formyltransferase 1: M666_04095.
- 5'-Phosphoribosyl-N-formylglycinamide <=> 2-(Formamido)-N1-(5'-phosphoribosyl)acetamidine. ATP + 5'-Phosphoribosyl-N-formylglycinamide + L-Glutamine + H2O <=> ADP + Orthophosphate + 2-(Formamido)-N1-(5'-phosphoribosyl)acetamidine + L-Glutamate (R04463, EC 6.3.5.3). Catalysed by phosphoribosylformylglycinamidine synthase: M666_18255.
- 2-(Formamido)-N1-(5'-phosphoribosyl)acetamidine <=> Aminoimidazole ribotide. ATP + 2-(Formamido)-N1-(5'-phosphoribosyl)acetamidine <=> ADP + Orthophosphate + Aminoimidazole ribotide (R04208, EC 6.3.3.1). Catalysed by phosphoribosylformylglycinamidine cyclo-ligase: M666_19390.
- Aminoimidazole ribotide <=> 5-Carboxyamino-1-(5-phospho-D-ribosyl)imidazole. ATP + Aminoimidazole ribotide + HCO3- <=> ADP + Orthophosphate + 5-Carboxyamino-1-(5-phospho-D-ribosyl)imidazole (R07404, EC 6.3.4.18). Catalysed by 5-(carboxyamino)imidazole ribonucleotide synthase: M666_01265.
- 5-Carboxyamino-1-(5-phospho-D-ribosyl)imidazole <=> 1-(5-Phospho-D-ribosyl)-5-amino-4-imidazolecarboxylate (R07405, EC 5.4.99.18). Catalysed by 5-(carboxyamino)imidazole ribonucleotide mutase: M666_01275.
- 1-(5-Phospho-D-ribosyl)-5-amino-4-imidazolecarboxylate <=> 1-(5'-Phosphoribosyl)-5-amino-4-(N-succinocarboxamide)-imidazole. ATP + 1-(5-Phospho-D-ribosyl)-5-amino-4-imidazolecarboxylate + L-Aspartate <=> ADP + Orthophosphate + 1-(5'-Phosphoribosyl)-5-amino-4-(N-succinocarboxamide)-imidazole (R04591, EC 6.3.2.6). Catalysed by phosphoribosylaminoimidazole-succinocarboxamide synthase: M666_12890.
- 1-(5'-Phosphoribosyl)-5-amino-4-(N-succinocarboxamide)-imidazole <=> 1-(5'-Phosphoribosyl)-5-amino-4-imidazolecarboxamide. 1-(5'-Phosphoribosyl)-5-amino-4-(N-succinocarboxamide)-imidazole <=> Fumarate + 1-(5'-Phosphoribosyl)-5-amino-4-imidazolecarboxamide (R04559, EC 4.3.2.2). Catalysed by adenylosuccinate lyase: M666_18025.
- 1-(5'-Phosphoribosyl)-5-amino-4-imidazolecarboxamide <=> 1-(5'-Phosphoribosyl)-5-formamido-4-imidazolecarboxamide. 10-Formyltetrahydrofolate + 1-(5'-Phosphoribosyl)-5-amino-4-imidazolecarboxamide <=> Tetrahydrofolate + 1-(5'-Phosphoribosyl)-5-formamido-4-imidazolecarboxamide (R04560, EC 2.1.2.3). Catalysed by phosphoribosylaminoimidazolecarboxamide formyltransferase / IMP cyclohydrolase: M666_02365.
- 2-Octaprenyl-6-methoxy-1,4-benzoquinone <=> 2-Octaprenyl-3-methyl-6-methoxy-1,4-benzoquinone. 2-Octaprenyl-6-methoxy-1,4-benzoquinone + S-Adenosyl-L-methionine <=> 2-Octaprenyl-3-methyl-6-methoxy-1,4-benzoquinone + S-Adenosyl-L-homocysteine (R04990). Catalysed by demethylmenaquinone methyltransferase / 2-methoxy-6-polyprenyl-1,4-benzoquinol methylase: M666_08585.
- meso-2,3-Butanediol <=> (S)-Acetoin. meso-2,3-Butanediol + NAD+ <=> (S)-Acetoin + NADH + H+ (R10504, EC 1.1.1.-). Catalysed by (R,R)-butanediol dehydrogenase / meso-butanediol dehydrogenase / diacetyl reductase: M666_09890.
- D-Fructose <=> D-Fructose 6-phosphate. ATP + D-Fructose <=> ADP + D-Fructose 6-phosphate (R00760, EC 2.7.1.4). Catalysed by fructokinase: M666_10180, M666_10680.
- Sucrose <=> D-Fructose. Sucrose + H2O <=> D-Fructose + D-Glucose (R00801, EC 3.2.1.20). Catalysed by alpha-glucosidase: M666_00100, M666_11365.
- UDP-glucose <=> alpha,alpha'-Trehalose 6-phosphate. UDP-glucose + alpha-D-Glucose 6-phosphate <=> UDP + alpha,alpha'-Trehalose 6-phosphate (R02737, EC 2.4.1.15). Catalysed by trehalose 6-phosphate synthase/phosphatase: M666_18295.
- alpha,alpha'-Trehalose 6-phosphate <=> alpha,alpha-Trehalose. alpha,alpha'-Trehalose 6-phosphate + H2O <=> alpha,alpha-Trehalose + Orthophosphate (R02778, EC 3.1.3.12). Catalysed by trehalose 6-phosphate synthase/phosphatase: M666_18295.
- (S)-3-Methyl-2-oxopentanoic acid + Enzyme N6-(lipoyl)lysine <=> [Dihydrolipoyllysine-residue (2-methylpropanoyl)transferase] S-(2-methylbutanoyl)dihydrolipoyllysine + CO2 (R04225, EC 1.2.4.4). Catalysed by 2-oxoisovalerate dehydrogenase E1 component: M666_15670.
- Prephytoene diphosphate <=> all-trans-Phytoene + Diphosphate (R07270, EC 2.5.1.32). Catalysed by 15-cis-phytoene synthase: M666_09510.
- Enzyme N6-(dihydrolipoyl)lysine + NAD+ <=> Enzyme N6-(lipoyl)lysine + NADH + H+ (R07618, EC 1.8.1.4). Catalysed by dihydrolipoyl dehydrogenase: M666_11345, M666_14790.

Other genes on the map
- M666_00160: RNA-binding protein [K21162]
- M666_01810: fg-gap repeat protein [K21162]
- M666_02170: hypothetical protein [K21162]
- M666_02520: alpha integrin [K21162]
- M666_02795: RNA-binding protein [K21162]
- M666_04230: integrin [K21162]
- M666_09730: RNA-binding protein [K21162]

The pathway described above: Biosynthesis of secondary metabolites - Cellulophaga baltica 18
KEGG pathway cbat01110

Modules complete in this genome
- Lysine biosynthesis, DAP aminotransferase pathway, aspartate => lysine (M00527)
- Valine/isoleucine biosynthesis, pyruvate => valine / 2-oxobutanoate => isoleucine (M00019)
- Tryptophan biosynthesis, chorismate => tryptophan (M00023)
- C10-C20 isoprenoid biosynthesis, bacteria (M00364)
- Histidine biosynthesis, PRPP => histidine (M00026)
- Pantothenate biosynthesis, valine/L-aspartate => pantothenate (M00119)
- Threonine biosynthesis, aspartate => homoserine => threonine (M00018)
- Heme biosynthesis, plants and bacteria, glutamate => heme (M00121)
- Lycopene biosynthesis, geranylgeranyl-PP => lycopene (M00097)
- dTDP-L-Rha biosynthesis, Glc-1P => dTDP-L-Rha (M00793)
- Zeaxanthin biosynthesis, lycopene => beta-carotene => zeaxanthin (M01045)
